Pyruvate metabolism in an organism or community that the file does not name
Subsystem of iNV706 (Fxe/biomodels), a genome-scale metabolic model of an organism or community that the file does not name. It holds 7 reactions and 13 genes.
The model file names no subsystems; reactions are grouped by the subsystem or pathway that their identifiers have in BiGG, VMH, KEGG or MetaCyc, so a group may be only a fragment of its pathway.

1. D-lactate dehydrogenase, EC 1.1.1.28
   D-Lactate + NAD+ <=> H+ + NADH + Pyruvate  (cytosol)
   Genes: EF2295

2. Formate C-acetyltransferase, EC 2.3.1.54
   CoA + Pyruvate => Acetyl-CoA + Formate  (cytosol)
   Genes: (EF1612) and (EF1613)

3. phosphotransacetylase, EC 2.3.1.8
   Acetyl-CoA + Phosphate <=> Acetyl phosphate + CoA  (cytosol)
   Genes: EF0949

4. acetate kinase, EC 2.7.2.1
   Acetate + ATP <=> Acetyl phosphate + ADP  (cytosol)
   Genes: EF1983

5. acetaldehyde dehydrogenase (acetylating), EC 1.2.1.10
   Acetaldehyde + CoA + NAD+ <=> Acetyl-CoA + H+ + NADH  (cytosol)
   Genes: (EF0253) or (EF1624)

6. alcohol dehydrogenase (ethanol: NAD), EC 1.1.1.1
   Ethanol + NAD+ <=> Acetaldehyde + H+ + NADH  (cytosol)
   Genes: (EF1826) or (EF2654) or (EF3140) or (EF1635)

7. oxaloacetate decarboxylase, EC 4.1.1.3
   Oxaloacetate + H+ => CO2 + Pyruvate  (cytosol)
   Genes: (EF1206) or (EF3316)